One subsystem of AGORA2 Salmonella enterica subsp enterica serovar Montevideo str LQC 10, a genome-scale metabolic model of Salmonella enterica subsp enterica serovar Montevideo str LQC 10, version 2.01: 8 reactions and 17 genes.

- 4-Aminobutanal + H2O + NAD+ -> 4-Aminobutanoate + 2 H+ + NADH in the cytosol. Aminobutyraldehyde Dehydrogenase (EC 1.2.1.-, 1.2.1.19, 1.2.1.3), encoded by (SEEM010_RS30520 or WP_000183988.1 or WP_001075649.1 or WP_001097675.1 or WP_000153505.1) or SEEM010_RS24870 or (WP_001289141.1 or WP_000799939.1 or SEEM010_RS44185).
- 4-Aminobutanal + H2O + NADP+ <-> 4-Aminobutanoate + 2 H+ + NADPH in the cytosol. 4-Aminobutyraldehyde:nad[c]+ oxidoreductase (EC 1.2.1.3), encoded by WP_000183988.1 or SEEM010_RS30520 or WP_001075649.1 or WP_001097675.1 or WP_000153505.1.
- L-aspartate + H+ -> beta-alanine + CO2 in the cytosol. Aspartate 1-Decarboxylase (EC 4.1.1.11, 4.1.1.15), encoded by 749948.3.4088.peg.
- Anserine + H2O <-> 3-Methylhistidine + beta-alanine in the cytosol. beta-Alanyl-N(pai)-methyl-L-histidine hydrolase, encoded by WP_000444530.1.
- beta-Alanopine + H2O + NAD+ <-> beta-alanine + H+ + NADH + Pyruvate in the cytosol. N-(D-1-carboxyethyl)-beta-alanine:NAD+ oxidoreductase(beta-alanine-forming), encoded by WP_000624379.1 or SEEM010_RS27080.
- H2O + N-Acetyl-beta-alanine <-> Acetate + beta-alanine in the cytosol. N-Acetyl-beta-alanine amidohydrolase, encoded by WP_000271186.1 or SEEM010_RS35845.
- beta-Alanyl-CoA <-> H+ + Ammonium + acryloyl-CoA(4-) in the cytosol. beta-Alanyl-CoA cmmonia-lyase, encoded by WP_001230057.1 or SEEM010_RS36710.
- beta-Aminopropion aldehyde + H2O + NAD+ -> beta-alanine + 2 H+ + NADH in the cytosol. Beta-Aminopropion Aldehyde:NAD+ Oxidoreductase, encoded by SEEM010_RS30520 or WP_000183988.1 or WP_000153505.1 or WP_001075649.1 or WP_001097675.1.

Subsystem: Beta-alanine metabolism